blankName (saracardoso/Metabolic_Models): Isolated
Organism: Homo sapiens
21 reactions and 474 genes.

1. MAR08643, EC 3.1.1.1, 3.1.1.84, 3.1.1.56
   cocaine + H2O => benzoate + ecgonine-methyl ester + H+  (cytosol)
   Genes: CES5A or CES3 or CES2 or CES1
   KEGG R06728; MetaNetX MNXR110488 Closed in the default model.

2. MAR08645, EC 3.1.1.84
   cocaine + H2O => benzoate + ecgonine-methyl ester + H+  (endoplasmic reticulum)
   Genes: CES2
   KEGG R06728; MetaNetX MNXR96850

3. MAR09465, EC 3.2.1.10
   H2O + isomaltose => 2 glucose  (extracellular)
   Genes: SI
   Evidence: PMID 17194452
   KEGG R01718; MetaNetX MNXR101625, MNXR107140 Closed in the default model.

4. MAR09474, EC 2.1.1.6
   hippurate + SAM => H+ + O-methylhippurate + SAH  (cytosol)
   Genes: COMT or LRRC51 or TOMT
   Evidence: PMID 4436409
   MetaNetX MNXR103614

5. MAR09483, EC 3.4.21.59
   2 H2O + kinetensin => kinetensin 1-3 + kinetensin 4-8 + leucine  (extracellular)
   Genes: TPSD1 or TPSAB1 or TPSB2
   Evidence: PMID 1800960 Closed in the default model.

6. MAR09801, EC 2.7.1.81
   GTP + L-hydroxylysine <=> GDP + 5-Phosphonooxy-L-lysine  (cytosol)
   Genes: HYKK
   KEGG R03378; MetaNetX MNXR100675

7. MAR09807, EC 4.2.3.134
   H2O + 5-Phosphonooxy-L-lysine => 2-aminoadipate 6-semialdehyde + H+ + NH3 + Pi  (cytosol)
   Genes: PHYKPL
   KEGG R10270; MetaNetX MNXR95619

8. MAR09556, EC 3.2.1.23
   H2O + lactose-6-phosphate => lactose + Pi  (extracellular)
   Genes: LCT and GLB1L and GLB1 and TMPPE
   Evidence: PMID 3109378
   KEGG R01679; MetaNetX MNXR105332 Closed in the default model.

9. MAR09561
   H2O + retinyl palmitate => H+ + palmitate + retinol  (extracellular)
   Genes: CLPS
   Evidence: PMID 10769148, 8017323
   KEGG R02368; MetaNetX MNXR125123

10. MAR09571, EC 2.3.2.2
   gamma-glutamyl-beta-cyanoalanine + H2O => glutamate + H+ + L-3-cyanoalanine  (extracellular)
   Genes: GGT5 or GGT1 or GGTLC2 or GGT7 or GGT2P or GGT6 or GGTLC3
   Evidence: PMID 1968061
   KEGG R03970; MetaNetX MNXR105361 Closed in the default model.

11. MAR09572, EC 2.3.2.2
   glutamate + 2 H+ + L-3-cyanoalanine => CO2 + gamma-glutamyl-3-aminopropiononitrile + H2O  (extracellular)
   Genes: GGT5 or GGT1 or GGTLC2 or GGT7 or GGT2P or GGT6 or GGTLC3
   Evidence: PMID 1968061
   KEGG R03971; MetaNetX MNXR105362, MNXR108560 Closed in the default model.

12. Formation of Alanylalanine (MAR09798), EC 6.3.2.4
   ATP + 2 D-alanine => ADP + H+ + Pi + D-alanyl-D-alanine  (cytosol)
   Rhea 11225, 11224; KEGG R01150; MetaNetX MNXR95678

13. Hydrolysis of Alanylalanine (MAR06861)
   H2O + D-alanyl-D-alanine <=> 2 alanine  (cytosol)
   Genes: CNDP2 or CNDP1
   Evidence: PMID 6993048, 4652039, 4919261, 20178671, 12473676
   MetaNetX MNXR95674

14. MAR09488, EC 2.7.11.19
   2 [phosphorylase B] + 4 ATP => [phosphorylase A] + 4 ADP  (cytosol)
   Genes: (PHKA1 and PHKB and PHKG1) or PHKA2 or CALM2 or PHKG2 or CALM3 or CALM1
   KEGG R00076; MetaNetX MNXR106377

15. MAR09489, EC 3.1.3.17
   [phosphorylase A] + 4 H2O => 2 [phosphorylase B] + 4 H+ + 4 Pi  (cytosol)
   KEGG R00077; MetaNetX MNXR106378

16. MAR09493, EC 2.7.11.18
   MAM00190c + ATP => [myosin light chain]-phosphate + ADP  (cytosol)
   Genes: MYLK or MYLK2 or OBSL1 or MYLK3 or MYLK4
   KEGG R03150; MetaNetX MNXR107985 Closed in the default model.

17. MAR09494, EC 3.1.3.53
   [myosin light chain]-phosphate + H2O => MAM00190c + H+ + Pi  (cytosol)
   KEGG R03151; MetaNetX MNXR107986 Closed in the default model.

18. MAR09516, EC 3.1.3.43
   [pyruvate dehydrogenase (acetyl transferring)]-phosphate + H2O => [pyruvate dehydrogenase (acetyl transferring)] + Pi  (cytosol)
   Genes: PDP1 or PDP2
   KEGG R03450; MetaNetX MNXR108180 Closed in the default model.

19. MAR09517, EC 2.7.11.2
   [pyruvate dehydrogenase (acetyl transferring)] + ATP => [pyruvate dehydrogenase (acetyl transferring)]-phosphate + ADP + H+  (cytosol)
   Genes: PDK4 or PDK2 or PDK3 or PDK1
   KEGG R03449; MetaNetX MNXR108179 Closed in the default model.

20. MAR09577, EC 2.7.11.1, 2.7.11.8, 2.7.11.9, 2.7.11.10, 2.7.11.11, 2.7.11.12, 2.7.11.13, 2.7.11.17, 2.7.11.21, 2.7.11.22, 2.7.11.24, 2.7.11.25, 2.7.11.30, 2.7.12.1, 2.7.12.2
   [protein] + ATP => ADP + phosphoprotein  (cytosol)
   Genes: (TGFBR1 and TGFBR2) or (IKBKB and CHUK) or (TRPM7 and TRPM6) or (CSNK2A2 and CSNK2A1) or (CDK8 and CDK19) or (RAF1 and BRAF) or CAMKK1 or PRKAR2B or MAP3K14 or MAP3K9 or CDKL3 or MARK4 or CDKL5 or CAMK1G or CDK11A or DYRK4 or MAP4K3 or MAP4K5 or CLK1 or PRKCH or VRK2 or MAP2K3 or DAPK2 or TRIO or MAPK9 or EIF2AK2 or CDK14 or CAMK2B or RIOK2 or CDK17 or WNK1 or HIPK2 or PKN2 or MAP2K4 or SLK or PRKCQ or CDK13 or PRKCZ or ROCK1 or MAST4 or MAPK6 or TESK2 or CSNK2A2 or CAMK2A or MAP4K4 or RPS6KA2 or MYO3B or PRKACA or RPS6KA6 or SPEG or MARK2 or STK10 or MAP3K13 or NUAK1 or MARK3 or MAP2K7 or PAK3 or ARAF or MKNK1 or MOK or STK17B or ULK2 or MAP3K4 or MAST2 or EIF2AK1 or NLK or AURKA or MAPKAPK5 or IRAK3 or MAP3K20 or MAP3K1 or MYO3A or SRPK1 or CDC7 or MAST3 or MKNK2 or MAPK1 or CDKL1 or VRK1 or RPS6KA5 or SGK2 or STK4 or CSNK2A1 or PAK5 or RIOK3 or PIM2 or CDK16 or STK24 or MAPK3 or SGK3 or RIPK2 or STK3 or MAP4K1 or DMPK or VRK3 or AURKC or DYRK1B or AKT2 or PRKD2 or MAST1 or CDK6 or PRKAG2 or LIMK1 or TESK1 or MAPK8 or BMPR1A or MAP3K8 or RPS6KB1 or PRKAR1A or MAP2K6 or MAPK10 or HIPK3 or CAMKK2 or MAK or MAPK14 or STK38 or CILK1 or PRP4K or TTK or CERT1 or CLK4 or CSNK1A1 or PRKAR2A or NEK11 or MAPKAPK3 or ACVR2B or NEK4 or ACVR1 or STK16 or PASK or STK25 or PRKD3 or AAK1 or MARK1 or AKT3 or CDK18 or NEK2 or RPS6KA1 or STK11 or SGK1 or NEK6 or NEK9 or MASTL or ACVR2A or CIT or PKN1 or CDK2 or ACVR1C or RIOK1 or GTF2F1 or STK35 or WNK4 or PRKCG or MAP2K2 or DYRK2 or PKMYT1 or EIF2AK4 or RIPK3 or PRKCSH or STK33 or PAK4 or MAP3K10 or PNCK or LATS1 or PRKAB2 or PRKAA1 or DSTYK or DCLK1 or CSNK1G2 or CDK7 or IRAK2 or CAMK1 or ROCK2 or ERN2 or STK26 or TAOK3 or SRPK2 or MAP3K7 or AMHR2 or CDK4 or ACVR1B or NEK3 or RPS6KC1 or CDK9 or PIM1 or RIPK1 or NEK1 or MAP2K5 or PAK6 or CDK15 or PRKG2 or BMPR1B or BMP2K or CDKL2 or ACVRL1 or MAP3K12 or TSSK4 or ULK3 or PDPK1 or MINK1 or CSNK1D or MAPK4 or HUNK or AKT1 or PLK4 or MAP3K6 or PRKACB or DYRK3 or MAP3K21 or CDC42BPA or CAMK2D or PLK2 or MYLK4 or TLK2 or CASK or TAF1 or PSKH2 or CAMK2G or PAK1 or ATM or CHEK1 or TAOK2 or LATS2 or CSNK1G3 or NEK7 or UHMK1 or CAMK4 or STK32B or PRKCA or LRRK1 or TNIK or TTN or CDK20 or MAPK13 or BUB1B or SMG1 or DYRK1A or PINK1 or PSKH1 or KALRN or PKN3 or BRSK1 or TAOK1 or SIK3 or NEK8 or RPS6KA4 or PRKAA2 or TSSK3 or MAPKAPK2 or HIPK1 or STK36 or NUAK2 or PRKCI or SNRK or PRKCD or STK17A or CDK5 or FASTK or PRKACG or WNK2 or MELK or STK32C or ILK or WEE1 or MAPK7 or PRKCB or PLK1 or CDK12 or DAPK3 or ULK4 or MAP4K2 or PBK or MLKL or MAP2K1 or CSNK1G1 or STK32A or BUB1 or MAP3K2 or SIK2 or CDK1 or DCLK2 or PRKCE or CDC42BPG or EIF2AK3 or TP53RK or MOS or OXSR1 or MAP3K11 or PLK3 or BRSK2 or ATR or RPS6KB2 or CLK2 or ULK1 or RPS6KA3 or TSSK6 or ERN1 or GAK or AURKB or CLK3 or CSNK1A1L or PAK2 or MAP3K15 or MAPK15 or LMTK1 or LIMK2 or CAMK1D or RIPK4 or TBK1 or CHEK2 or PRKX or IRAK1 or PRKD1 or SRPK3 or CDK10 or MAPK11 or PRKG1 or BCR or MAPK12 or PRKAR1B or SBK1 or LRRK2 or STK31 or PIK3R4 or WNK3 or DAPK1 or NEK5 or MAP3K5 or IRAK4 or PIM3 or TLK1 or STK39 or CDC42BPB or MAP3K3 or BMPR2 or WHR1 or CSNK2B or CDKL4 or TSSK2 or STK38L or TSSK1B or CSNK1E or WEE2 or CDK11B or CDK3 or PRKDC or IKBKE
   KEGG R00162; MetaNetX MNXR106414 Closed in the default model.

21. MAR09578, EC 3.1.3.16
   H2O + phosphoprotein => [protein] + H+ + Pi  (cytosol)
   Genes: (PPP3CA and PPP3R1) or (PPP2R1A and PPP2CA) or (PPP2CB and PPP2R1A and PPP2R2A) or PPP5C or PHLPP2 or CTDP1 or PPP2R3A or PPP2R2C or DUSP13B or DUSP12 or PHLPP1 or SSH1 or PPEF1 or PPM1F or CDKN3 or PPM1A or PPP3CB or DUSP3 or PTPMT1 or DUSP16 or EPM2A or DUSP22 or PPM1G or PPP6C or PPP1R3C or DUSP1 or DUSP4 or PPP3CC or RPAP2 or STYXL1 or DUSP9 or PPP1R1B or ILKAP or DUSP26 or PPP1R1A or PPP2R1B or PPM1B or DUSP5 or DUSP6 or SSH2 or DUSP10 or DUSP11 or CTDSP1 or CTDSPL or DUSP15 or PPP4C or PPP1R3A or PPEF2 or PPP2R2B or DUSP2 or DUSP23 or SSU72 or DUSP19 or PPM1K or DUSP7 or PPM1M or UBLCP1 or DUSP18 or PPP2R3B or PPM1D or PPP1CA or SSH3 or PPM1E or CTDSP2 or PPP1R2 or DUSP8 or PPP1CC or PPP3R2 or DUSP28 or DUSP29 or DUSP21 or STYXL2 or PPP1CB or PGAM5 or DUSP14
   KEGG R00164; MetaNetX MNXR106415 Closed in the default model.